One subsystem of SRR9222068.asm1 (Gibbons-Lab/2021_microbiome_course_data), a genome-scale metabolic model of an organism or community that the file does not name: 11 reactions and 5 genes.
The model file names no subsystems; reactions are grouped by the subsystem or pathway that their identifiers have in BiGG, VMH, KEGG or MetaCyc, so a group may be only a fragment of its pathway.

1. Imidazoleglycerol-phosphate dehydratase, EC 4.2.1.19
   D-erythro-1-(Imidazol-4-yl)glycerol 3-phosphate → H2O + 3-(Imidazol-4-yl)-2-oxopropyl phosphate  (cytosol)
   Rhea 11040, 11041; KEGG R03457; MetaNetX MNXR100813

2. Histidinol-phosphate transaminase, EC 2.6.1.9
   L-Glutamate + 3-(Imidazol-4-yl)-2-oxopropyl phosphate → 2-Oxoglutarate + L-Histidinol phosphate  (cytosol)
   Genes: k79_111_52 or k79_181_32
   Rhea 23744, 23745; KEGG R03243; MetaNetX MNXR95852

3. Histidinol-phosphatase, EC 3.1.3.15
   H2O + L-Histidinol phosphate → L-Histidinol + Phosphate  (cytosol)
   Genes: k79_152_136
   Rhea 14465, 14466; KEGG R03013; MetaNetX MNXR100642

4. Histidinol dehydrogenase, cytosol, EC 1.1.1.23
   H2O + L-Histidinol + 2 NAD+ → 3 H+ + L-Histidine + 2 NADH  (cytosol)
   Rhea 20641, 20642; KEGG R01158; MetaNetX MNXR100587

5. Histidase r, EC 4.3.1.3
   L-Histidine → Ammonium + Urocanate  (cytosol)
   Rhea 21232, 21233; KEGG R01168; MetaNetX MNXR100639

6. Urocanase, EC 4.2.1.49
   H2O + Urocanate → 4-Imidazolone-5-propanoate  (cytosol)
   Rhea 13101, 13102; KEGG R02914; MetaNetX MNXR105150

7. Phosphoribosylpyrophosphate synthetase, EC 2.7.6.1
   ATP + Alpha-D-Ribose 5-phosphate ⇌ AMP + H+ + 5-Phospho-alpha-D-ribose 1-diphosphate  (cytosol)
   Genes: k79_102_59
   MetaNetX MNXR103215

8. ATP phosphoribosyltransferase, EC 2.4.2.17
   ATP + 5-Phospho-alpha-D-ribose 1-diphosphate → Diphosphate + 1-(5-Phosphoribosyl)-ATP  (cytosol)
   Rhea 18473, 18474; KEGG R01071; MetaNetX MNXR96132

9. Phosphoribosyl-ATP pyrophosphatase, EC 3.6.1.31
   H2O + 1-(5-Phosphoribosyl)-ATP → H+ + Diphosphate + 1-(5-Phosphoribosyl)-AMP  (cytosol)
   Genes: k79_91_12
   Rhea 22828, 22829; KEGG R04035; MetaNetX MNXR103155

10. Phosphoribosyl-AMP cyclohydrolase, EC 3.5.4.19
   H2O + 1-(5-Phosphoribosyl)-AMP → 1-(5-Phosphoribosyl)-5-[(5-phosphoribosylamino)methylideneamino]imidazole-4-carboxamide  (cytosol)
   Rhea 20049, 20050; KEGG R04037; MetaNetX MNXR103154

11. 1-(5-phosphoribosyl)-5-[(5-phosphoribosylamino)methylideneamino)imidazole-4-carboxamide isomerase, EC 5.3.1.16
   1-(5-Phosphoribosyl)-5-[(5-phosphoribosylamino)methylideneamino]imidazole-4-carboxamide ⇌ 5-[(5-phospho-1-deoxyribulos-1-ylamino)methylideneamino]-1-(5-phosphoribosyl)imidazole-4-carboxamide  (cytosol)
   Rhea 15469, 15470; KEGG R04640; MetaNetX MNXR103169

Subsystem: Histidine metabolism